Gut microbiome atlas model msp_0681: One carbon pool by folate
Organism: Prevotella sp. CAG:617 (metagenomic species pangenome msp_0681)
16 reactions.
The model file names no subsystems; reactions are grouped by the subsystem or pathway that their identifiers have in BiGG, VMH, KEGG or MetaCyc, so a group may be only a fragment of its pathway.

1. 5,6,7,8-Tetrahydrofolate:NAD+ oxidoreductase, EC 1.5.1.3
   NADH + H+ + Dihydrofolate => NAD + Tetrahydrofolate  (cytosol)

2. Formate:tetrahydrofolate ligase (ADP-forming), EC 3.5.4.9, 6.3.4.3
   ATP + Formate + Tetrahydrofolate => ADP + Phosphate + 10-Formyltetrahydrofolate  (cytosol)

3. 5,10-Methenyltetrahydrofolate 5-hydrolase(decyclizing), EC 3.5.4.9, 6.3.4.3
   H2O + 5-10-Methenyltetrahydrofolate <=> H+ + 10-Formyltetrahydrofolate  (cytosol)

4. 10-Formyltetrahydrofolate:L-methionyl-tRNA N-formyltransferase, EC 2.1.2.9
   10-Formyltetrahydrofolate + L-Methionyl-tRNA => H+ + Tetrahydrofolate + N-Formylmethionyl-tRNA  (cytosol)

5. dihydrofolate reductase, EC 1.5.1.3
   2 NADP + Tetrahydrofolate => 2 NADPH + 2 H+ + Folate  (cytosol)

6. 5,6,7,8-Tetrahydrofolate:NAD+ oxidoreductase, EC 1.5.1.3
   2 NAD + Tetrahydrofolate <=> 2 NADH + 2 H+ + Folate  (cytosol)

7. 5,6,7,8-Tetrahydrofolate:NADP+ oxidoreductase, EC 1.5.1.3
   NADPH + H+ + Dihydrofolate => NADP + Tetrahydrofolate  (cytosol)

8. 5,10-methylenetetrahydrofolate:NADP+ oxidoreductase, EC 1.5.1.5
   NADP + 5-10-Methylenetetrahydrofolate <=> NADPH + 5-10-Methenyltetrahydrofolate  (cytosol)

9. S-Aminomethyldihydrolipoylprotein:(6S)-tetrahydrofolate, EC 2.1.2.10
   H2O + 5-10-Methenyltetrahydrofolate <=> H+ + 5-Formyltetrahydrofolate  (cytosol)

10. 5-Formyltetrahydrofolate cyclo-ligase (ADP-forming), EC 6.3.3.2
   ATP + 5-Formyltetrahydrofolate => ADP + Phosphate + 5-10-Methenyltetrahydrofolate  (cytosol)

11. rxn03005, EC 2.1.2.2
   H2O + 5-10-Methenyltetrahydrofolate + GAR => 2 H+ + Tetrahydrofolate + N-Formyl-GAR  (cytosol)

12. 5-Formyltetrahydrofolate:L-glutamate N-formiminotransferase, EC 2.1.2.5
   L-Glutamate + 5-Formyltetrahydrofolate => H+ + Tetrahydrofolate + N-Formyl-L-glutamate  (cytosol)

13. 5-methyltetrahydrofolate:NADP+ oxidoreductase, EC 1.5.1.20, 1.7.99.5
   NADPH + H+ + 5-10-Methylenetetrahydrofolate => NADP + 5-Methyltetrahydrofolate  (cytosol)

14. Dihydrofolate:NAD+ oxidoreductase, EC 1.5.1.3
   NAD + Dihydrofolate => NADH + H+ + Folate  (cytosol)

15. Dihydrofolate:NADP+ oxidoreductase, EC 1.5.1.3
   NADP + Dihydrofolate => NADPH + H+ + Folate  (cytosol)

16. 5-methyltetrahydrofolate:NAD+ oxidoreductase, EC 1.5.1.20
   NADH + H+ + 5-10-Methylenetetrahydrofolate => NAD + 5-Methyltetrahydrofolate  (cytosol)